Agrobacterium_tumefaciens_str._C58_SEED_model (yw595/SEED): Valine degradation
Organism: Agrobacterium fabrum str. C58
8 reactions and 13 genes.

1. 2-Methylpropanoyl-CoA:oxygen 2,3-oxidoreductase, EC 1.3.99.2
   O2 + 2 Isobutyryl-CoA -> 2 H2O + 2 Methacrylyl-CoA  (cytosol)
   Genes: peg.3869

2. (S)-3-Hydroxyisobutyryl-CoA hydro-lyase, EC 4.2.1.17
   H2O + Methacrylyl-CoA <-> (S)-3-Hydroxyisobutyryl-CoA  (cytosol)
   Genes: (peg.1097) or (peg.1824)

3. (S)-3-Hydroxyisobutyryl-CoA hydrolase, EC 3.1.2.4
   H2O + (S)-3-Hydroxyisobutyryl-CoA -> CoA + H+ + 3-Hydroxyisobutyrate  (cytosol)
   Genes: peg.3899

4. 3-Hydroxy-2-methylpropanoate:NAD+ oxidoreductase, EC 1.1.1.31
   NAD + 3-Hydroxyisobutyrate <-> NADH + H+ + 3-Oxo-2-methylpropanoate  (cytosol)
   Genes: (peg.1395) or (peg.3549) or (peg.3627) or (peg.4169) or (peg.4866)

5. 2-Methyl-3-oxopropanoate:NAD+ oxidoreductase (CoA-propanoylating), EC 1.2.1.27
   NAD + CoA + 3-Oxo-2-methylpropanoate <-> NADH + CO2 + Propionyl-CoA  (cytosol)
   Genes: peg.970

6. 2-methylpropanoyl-CoA:enzyme N6-(dihydrolipoyl)lysine, EC 2.3.1.168
   Dihydrolipoamide + Isobutyryl-CoA <-> CoA + S-(2-Methylpropionyl)-dihydrolipoamide  (cytosol)
   Genes: peg.3866

7. rxn07431, EC 1.2.4.4
   Lipoamide + 2-Methyl-1-hydroxypropyl-TPP <-> TPP + S-(2-Methylpropionyl)-dihydrolipoamide  (cytosol)
   Genes: peg.3867 and peg.3868

8. rxn07430, EC 1.2.4.4
   TPP + H+ + 3-Methyl-2-oxobutanoate -> CO2 + 2-Methyl-1-hydroxypropyl-TPP  (cytosol)
   Genes: peg.3867 and peg.3868

Genes: peg.3869, peg.1097, peg.1824, peg.970, peg.3867, peg.3868, peg.3899, peg.1395, peg.3549, peg.3627, peg.4169, peg.4866, peg.3866